One subsystem of AAA028N15 (celawson87/reverseEcology), a genome-scale metabolic model of an organism or community that the file does not name: 16 reactions and 19 genes.
The model file names no subsystems; reactions are grouped by the subsystem or pathway that their identifiers have in BiGG, VMH, KEGG or MetaCyc, so a group may be only a fragment of its pathway.

- H2O + O2 + Sarcosine => H2O2 + Glycine + Formaldehyde in the cytosol. Sarcosine:oxygen oxidoreductase (demethylating) (EC 1.5.3.1), encoded by AAA028N15_CDS_205 and AAA028N15_CDS_203.
- Glycine + H+ + Lipoylprotein => CO2 + S-Aminomethyldihydrolipoylprotein in the cytosol. glycine:lipoylprotein oxidoreductase (decarboxylating and (EC 1.4.4.2), encoded by AAA028N15_CDS_786.
- Tetrahydrofolate + S-Aminomethyldihydrolipoylprotein => NH3 + 5-10-Methylenetetrahydrofolate + Dihydrolipolprotein in the cytosol. S-aminomethyldihydrolipoylprotein:(6S)-tetrahydrofolate (EC 2.1.2.10), encoded by AAA028N15_CDS_781 and AAA028N15_CDS_341.
- H2O + Glycine + 5-10-Methylenetetrahydrofolate <=> L-Serine + Tetrahydrofolate in the cytosol. 5,10-Methylenetetrahydrofolate:glycine hydroxymethyltransferase (EC 2.1.2.1), encoded by AAA028N15_CDS_686.
- NAD + Dihydrolipolprotein <=> NADH + H+ + Lipoylprotein in the cytosol. dihydrolipoylprotein:NAD+ oxidoreductase (EC 1.8.1.4), encoded by (AAA028N15_CDS_781 and unknown genes or (AAA028N15_CDS_781 and AAA028N15_CDS_786).
- NADP + L-Homoserine <=> NADPH + H+ + L-Aspartate4-semialdehyde in the cytosol. L-Homoserine:NADP+ oxidoreductase (EC 1.1.1.3), encoded by AAA028N15_CDS_678 or AAA028N15_CDS_715.
- NAD + L-Homoserine <=> NADH + H+ + L-Aspartate4-semialdehyde in the cytosol. L-Homoserine:NAD+ oxidoreductase (EC 1.1.1.3), encoded by AAA028N15_CDS_678 or AAA028N15_CDS_715.
- H2O + O2 + Aminoacetone => NH3 + H2O2 + 2-Oxopropanal in the cytosol. Aminoacetone:oxygen oxidoreductase(deaminating)(flavin-containing) (EC 1.4.3.21, 1.4.3.4), encoded by AAA028N15_CDS_508 or AAA028N15_CDS_523.
- ATP + L-Homoserine <=> ADP + O-Phospho-L-homoserine in the cytosol. ATP:L-homoserine O-phosphotransferase (EC 2.7.1.39), encoded by AAA028N15_CDS_713 or AAA028N15_CDS_680.
- H2O + O-Phospho-L-homoserine => Phosphate + H+ + L-Threonine in the cytosol. O-Phospho-L-homoserine phospho-lyase (adding water) (EC 4.2.3.1, 4.2.99.2), encoded by AAA028N15_CDS_679 or AAA028N15_CDS_714.
- ATP + L-Aspartate + H+ <=> ADP + 4-Phospho-L-aspartate in the cytosol. ATP:L-aspartate 4-phosphotransferase (EC 2.7.2.4), encoded by AAA028N15_CDS_379.
- NADPH + 4-Phospho-L-aspartate => NADP + Phosphate + L-Aspartate4-semialdehyde in the cytosol. L-Aspartate-4-semialdehyde:NADP+ oxidoreductase (phosphorylating) (EC 1.2.1.11), encoded by AAA028N15_CDS_378.
- ATP + Glycerate <=> ADP + 3-Phosphoglycerate in the cytosol. ATP:(R)-glycerate 3-phosphotransferase (EC 2.7.1.31), encoded by AAA028N15_CDS_597.
- NAD + Choline <=> NADH + H+ + Betaine aldehyde in the cytosol. choline dehydrogenase (EC 1.1.1.1), encoded by AAA028N15_CDS_208.
- H2O + NAD + Betaine aldehyde => NADH + 2 H+ + BET in the cytosol. p-cumic alcohol:NAD+ oxidoreductase (EC 1.2.1.8), encoded by AAA028N15_CDS_198.
- H2O + NADP + Betaine aldehyde => NADPH + 2 H+ + BET in the cytosol. p-Cumic alcohol:NADP+ oxidoreductase (EC 1.2.1.8), encoded by AAA028N15_CDS_198.

Genes: AAA028N15_CDS_205, AAA028N15_CDS_203, AAA028N15_CDS_678, AAA028N15_CDS_715, AAA028N15_CDS_786, AAA028N15_CDS_508, AAA028N15_CDS_523, AAA028N15_CDS_679, AAA028N15_CDS_714, AAA028N15_CDS_198, AAA028N15_CDS_713, AAA028N15_CDS_680, AAA028N15_CDS_686, AAA028N15_CDS_379, AAA028N15_CDS_781, AAA028N15_CDS_341, AAA028N15_CDS_597, AAA028N15_CDS_378, AAA028N15_CDS_208

Subsystem: Glycine, serine and threonine metabolism